One subsystem of Pseudomonas_GM17_pacbio.gbk_genome_proteins_newids (pranjan77/syncom_tests), a genome-scale metabolic model of an organism or community that the file does not name: 11 reactions and 10 genes.
The model file names no subsystems; reactions are grouped by the subsystem or pathway that their identifiers have in BiGG, VMH, KEGG or MetaCyc, so a group may be only a fragment of its pathway.

1. Dihydroxy-acid dehydratase (2,3-dihydroxy-3-methylbutanoate), EC 4.2.1.9
   (R)-2,3-Dihydroxy-3-methylbutanoate => 3-Methyl-2-oxobutanoate + H2O  (cytosol)

2. Valine dehydrogenase, EC 1.4.1.23, 1.4.1.9
   H2O + NAD+ + L-Valine <=> 3-Methyl-2-oxobutanoate + H+ + NADH + Ammonium  (cytosol)
   Genes: Pseudomonas_GM17_pacbio_PROKKA_01624

3. Valine transaminase, EC 2.6.1.42, 2.6.1.6
   2-Oxoglutarate + L-Valine <=> 3-Methyl-2-oxobutanoate + L-Glutamate  (cytosol)
   Genes: Pseudomonas_GM17_pacbio_PROKKA_03624 or Pseudomonas_GM17_pacbio_PROKKA_04785

4. Valine-pyruvate aminotransferase, EC 2.6.1.66
   3-Methyl-2-oxobutanoate + L-Alanine <=> Pyruvate + L-Valine  (cytosol)
   Genes: Pseudomonas_GM17_pacbio_PROKKA_04945 or Pseudomonas_GM17_pacbio_PROKKA_05728

5. 2-aceto-2-hydroxybutanoate synthase, EC 2.2.1.6
   2-Oxobutanoate + H+ + Pyruvate => (S)-2-Aceto-2-hydroxybutanoate + CO2  (cytosol)
   Genes: Pseudomonas_GM17_pacbio_PROKKA_00515 or Pseudomonas_GM17_pacbio_PROKKA_03456 or (Pseudomonas_GM17_pacbio_PROKKA_05712 and Pseudomonas_GM17_pacbio_PROKKA_05713)

6. Ketol-acid reductoisomerase (2-Acetolactate), EC 1.1.1.86
   (S)-2-Aceto-2-hydroxybutanoate + H+ + NADPH <=> (R)-2,3-Dihydroxy-3-methylpentanoate + NADP+  (cytosol)
   Genes: Pseudomonas_GM17_pacbio_PROKKA_05711

7. Isoleucine transaminase, EC 2.6.1.42
   2-Oxoglutarate + L-Isoleucine <=> (S)-3-Methyl-2-oxopentanoate + L-Glutamate  (cytosol)
   Genes: Pseudomonas_GM17_pacbio_PROKKA_03624

8. Valine dehydrogenase
   H2O + L-Isoleucine + NAD+ <=> (S)-3-Methyl-2-oxopentanoate + H+ + NADH + Ammonium  (cytosol)
   Genes: Pseudomonas_GM17_pacbio_PROKKA_01624

9. Leucine transaminase, EC 2.6.1.42, 2.6.1.6, 2.6.1.67
   2-Oxoglutarate + L-Leucine <=> 4-Methyl-2-oxopentanoate + L-Glutamate  (cytosol)
   Genes: Pseudomonas_GM17_pacbio_PROKKA_03624

10. L leucine dehydrogenase, EC 1.4.1.9
   H2O + L-Leucine + NAD+ <=> 4-Methyl-2-oxopentanoate + H+ + NADH + Ammonium  (cytosol)
   Genes: Pseudomonas_GM17_pacbio_PROKKA_01624

11. Ketol-acid reductoisomerase (2,3-dihydroxy-3-methylbutanoate), EC 1.1.1.383, 1.1.1.86
   (R)-2,3-Dihydroxy-3-methylbutanoate + NADP+ <=> (S)-2-Acetolactate + H+ + NADPH  (cytosol)
   Genes: Pseudomonas_GM17_pacbio_PROKKA_05711

Subsystem: Valine, leucine, and isoleucine metabolism